One subsystem of Model Exported from COBRA Toolbox (SysBioGTU/iPc610-PrevotellaCopri), a genome-scale metabolic model of an organism or community that the file does not name: 20 reactions and 10 genes.

1. acetolactate synthase, EC 2.2.1.6
   H+ + 2 pyruvate -> CO2 + (S)-2-Acetolactate  (cytoplasm)
   Genes: ilvN and ilvB
   Note: Included by getModelFromHomology

2. ketol-acid reductoisomerase (2,3-dihydroxy-3-methylbutanoate), EC 1.1.1.383, 1.1.1.86
   NADP+ + (R)-2,3-Dihydroxy-3-methylbutanoate <-> H+ + NADPH + (S)-2-Acetolactate  (cytoplasm)
   Genes: ilvC
   Note: Included by getModelFromHomology

3. citramalate synthase
   H2O + pyruvate + Acetyl-CoA <-> H+ + CoA + (R)-2-Methylmalate  (cytoplasm)
   Genes: PREVCOP_04100
   Note: Included by getModelFromHomology

4. (R)-2-methylmalate dehydratase
   (R)-2-Methylmalate <-> H2O + 2-Methylmaleate  (cytoplasm)
   Genes: leuD and leuC
   Note: Included by getModelFromHomology

5. 3-isopropylmalate/(R)-2-methylmalate dehydratase
   H2O + 2-Methylmaleate <-> D-erythro-3-Methylmalate  (cytoplasm)
   Genes: leuD and leuC
   Note: Included by getModelFromHomology

6. (2R,3S)-3-methylmalate:NAD+ oxidoreductase
   D-erythro-3-Methylmalate + NAD+ -> CO2 + NADH + 2-Oxobutanoate  (cytoplasm)
   Genes: leuB
   Note: Included by getModelFromHomology

7. 2-aceto-2-hydroxybutanoate synthase, EC 2.2.1.6
   H+ + pyruvate + 2-Oxobutanoate -> CO2 + (S)-2-Aceto-2-hydroxybutanoate  (cytoplasm)
   Genes: ilvN and ilvB
   Note: Included by getModelFromHomology

8. ketol-acid reductoisomerase (2-Acetolactate), EC 1.1.1.86
   H+ + NADPH + (S)-2-Aceto-2-hydroxybutanoate <-> NADP+ + (R)-2,3-Dihydroxy-3-methylpentanoate  (cytoplasm)
   Genes: ilvC
   Note: Included by getModelFromHomology

9. Dihydroxy-acid dehydratase (2,3-dihydroxy-3-methylpentanoate), EC 4.2.1.9
   (R)-2,3-Dihydroxy-3-methylpentanoate -> H2O + (S)-3-Methyl-2-oxopentanoate  (cytoplasm)
   Genes: ilvD
   Note: Included by getModelFromHomology

10. isoleucine transaminase, EC 2.6.1.42
   2-Oxoglutarate + L-Isoleucine <-> L-Glutamate + (S)-3-Methyl-2-oxopentanoate  (cytoplasm)
   Genes: ilvE
   Note: Included by getModelFromHomology

11. 2-oxoisovalerate dehydrogenase (acylating; 3-methyl-2-oxopentanoate), EC 1.2.1, 1.2.1.25
   CoA + NAD+ + (S)-3-Methyl-2-oxopentanoate -> 2-Methylbutanoyl-CoA + CO2 + NADH  (cytoplasm)

12. leucine transaminase, EC 2.6.1.42, 2.6.1.6, 2.6.1.67
   2-Oxoglutarate + L-Leucine <-> L-Glutamate + 4-Methyl-2-oxopentanoate  (cytoplasm)
   Genes: ilvE
   Note: Included by getModelFromHomology

13. 2-oxoisovalerate dehydrogenase (acylating; 4-methyl-2-oxopentaoate), EC 1.2.1, 1.2.1.25
   CoA + NAD+ + 4-Methyl-2-oxopentanoate <-> CO2 + NADH + Isovaleryl-CoA  (cytoplasm)

14. valine transaminase, EC 2.6.1.42, 2.6.1.6
   2-Oxoglutarate + L-Valine <-> L-Glutamate + 3-Methyl-2-oxobutanoate  (cytoplasm)
   Genes: ilvE
   Note: Included by getModelFromHomology

15. 2-isopropylmalate synthase, EC 2.3.3.13
   H2O + Acetyl-CoA + 3-Methyl-2-oxobutanoate -> H+ + CoA + 3-Carboxy-3-hydroxy-4-methylpentanoate  (cytoplasm)
   Genes: leuA
   Note: Included by getModelFromHomology

16. 2-isopropylmalate hydratase, EC 4.2.1.33
   H2O + 2-Isopropylmaleate <-> 3-Carboxy-3-hydroxy-4-methylpentanoate  (cytoplasm)
   Genes: leuD and leuC
   Note: Included by getModelFromHomology

17. 2-oxoisovalerate dehydrogenase (acylating; 3-methyl-2-oxobutanoate), EC 1.2.1.25
   CoA + NAD+ + 3-Methyl-2-oxobutanoate -> CO2 + NADH + Isobutyryl-CoA  (cytoplasm)

18. dihydroxy-acid dehydratase (2,3-dihydroxy-3-methylbutanoate), EC 4.2.1.9
   (R)-2,3-Dihydroxy-3-methylbutanoate -> H2O + 3-Methyl-2-oxobutanoate  (cytoplasm)
   Genes: ilvD
   Note: Included by getModelFromHomology

19. 3-isopropylmalate dehydrogenase (EC 1.1.1.85)
   NAD+ + 3-Carboxy-2-hydroxy-4-methylpentanoate <-> H+ + NADH + 3-Carboxy-4-methyl-2-oxopentanoate  (cytoplasm)
   Genes: leuB
   Note: Included by getModelFromHomology

20. 3-isopropylmalate dehydratase, EC 4.2.1.33
   3-Carboxy-2-hydroxy-4-methylpentanoate <-> H2O + 2-Isopropylmaleate  (cytoplasm)
   Genes: leuD and leuC
   Note: Included by getModelFromHomology

Subsystem: Valine, Leucine, and Isoleucine Metabolism